One subsystem of 1261637.0 (lanl/friendlyNets), a genome-scale metabolic model of Anaerostipes sp. 992a: 5 reactions and 1 gene.
The model file names no subsystems; reactions are grouped by the subsystem or pathway that their identifiers have in BiGG, VMH, KEGG or MetaCyc, so a group may be only a fragment of its pathway.

- BIOT + ATP → PPi + Biotinyl-5-AMP in the cytosol. Biotin:CoA ligase (AMP-forming) (EC 6.2.1.11, 6.3.4.10, 6.3.4.11), encoded by WP_075670927.1.
- Biotinyl-5-AMP + Apo-[carboxylase] ⇌ AMP + H+ + Holo-[carboxylase] in the cytosol. Biotinyl-5'-AMP:apo-[carboxylase] ligase (AMP-forming) (EC 6.3.4.10, 6.3.4.11, 6.3.4.15), encoded by WP_075670927.1.
- O-[S-(6-methoxycarbonylhexanoyl)pantetheine-4'-phosphoryl]-L-serine(1-) residue + H2O → 7-Hydroxy-7-oxoheptanoyl-[acyl-carrier protein] + Methanol in the cytosol. pimelyl-[acyl-carrier protein] methyl ester hydrolase (EC 3.1.1.85), no gene assigned.
- L-Alanine + H+ + 7-Hydroxy-7-oxoheptanoyl-[acyl-carrier protein] → CO2 + 8-Amino-7-oxononanoate + ACP in the cytosol. RXN-11484 (EC 2.3.1.47), no gene assigned.
- 8-Amino-7-oxononanoate + S-Adenosyl-L-methionine → 7-8-Diaminononanoate + S-Adenosyl-4-methylthio-2-oxobutanoate in the cytosol. S-Adenosyl-L-methionine:8-amino-7-oxononanoate aminotransferase (EC 2.6.1.62), no gene assigned.

Subsystem: Biotin metabolism